MegaModel for ASV00012 from 11 GCFs (ModelSEED/ProjectNotebooks): Alanine and Aspartate Metabolism
Organism: an organism or community that the file does not name
6 reactions and 10 genes.
The model file names no subsystems; reactions are grouped by the subsystem or pathway that their identifiers have in BiGG, VMH, KEGG or MetaCyc, so a group may be only a fragment of its pathway.

1. Alanine Racemase, EC 5.1.1.1
   L-alanine <=> D-alanine  (cytosol)
   Genes: 416870.9.1747.peg

2. D-alanine--D-alanine ligase (EC 6.3.2.4)
   2 D-alanine + ATP => D-Alanyl-D-alanine + ADP + H+ + phosphate  (cytosol)

3. L-Alanine Transaminase, EC 2.6.1.2
   2-Oxoglutarate + L-alanine <=> L-glutamate + Pyruvate  (cytosol)
   Genes: 416870.9.171.peg

4. Aspartate Transaminase, EC 2.6.1.1
   2-Oxoglutarate + L-aspartate <=> Oxaloacetate + L-glutamate  (cytosol)
   Genes: 416870.9.1183.peg or 416870.9.2068.peg or 416870.9.2228.peg or 416870.9.2229.peg or 416870.9.2351.peg

5. Asparagine Synthase (Glutamine-Hydrolysing), EC 6.3.5.4
   L-aspartate + ATP + L-glutamine + H2O => L-asparagine + AMP + L-glutamate + H+ + Diphosphate  (cytosol)
   Genes: 416870.9.2552_11.peg or 416870.9.383_11.peg

6. L-Asparagine Amidohydrolase / Cyanoamino Acid Metabolism / Nitrogen Metabolism Ec:3.5.1.1 Ec:3.5.1.38
   L-asparagine + H2O => L-aspartate + Ammonium  (cytosol)
   Genes: 416870.9.1868_15.peg